Oryza_sativa_SEED_model (dengxiao01/model_contorl): genome-scale metabolic model of Oryza sativa
File Osativa-v7.0.sbml in the GitHub repository dengxiao01/model_contorl.

The model has 1121 reactions, 1179 metabolites and 839 genes. Metabolites by compartment: stroma_0 349, cytosol_0 331, mitochondria_0 185, peroxisome_0 118, endoplasmic_Reticulum_0 62, nucleus_0 54, extracellular_0 30, vacuole_0 24, Golgi_0 13, cell_Wall_0 12, mitochondria_IMMem_0 1.
The model file names no subsystems; reactions are grouped by the subsystem or pathway that their identifiers have in BiGG, VMH, KEGG or MetaCyc, so a group may be only a fragment of its pathway.

Subsystems (reactions, genes):
- Transport: 248, 51
- Reactions with no subsystem: 59, 51
- Pyrimidine metabolism: 59, 33
- Purine metabolism: 46, 39
- Glycolysis / Gluconeogenesis: 45, 102
- Phenylpropanoid biosynthesis: 32, 29
- Cysteine and methionine metabolism: 25, 36
- Arginine and proline metabolism: 25, 17
- Fatty acid biosynthesis: 25, 24
- Glycine, serine and threonine metabolism: 24, 27
- Terpenoid backbone biosynthesis: 24, 17
- Nicotinate and nicotinamide metabolism: 22, 13
- Alanine, aspartate and glutamate metabolism: 21, 26
- Ubiquinone and other terpenoid-quinone biosynthesis: 21, 20
- Phenylalanine, tyrosine and tryptophan biosynthesis: 18, 22
- Exchange and demand reactions: 18, 0
- Pentose phosphate pathway: 17, 18
- Citrate cycle (TCA cycle): 16, 23
- Glyoxylate and dicarboxylate metabolism: 15, 28
- Riboflavin metabolism: 15, 7
- Vitamin B6 metabolism: 14, 3
- One carbon pool by folate: 14, 12
- Folate biosynthesis: 14, 4
- superpathway of fatty acid biosynthesis II (plant): 12, 12
- Thiamine metabolism: 11, 8
- Starch and sucrose metabolism: 10, 32
- Histidine metabolism: 10, 7
- Pantothenate and CoA biosynthesis: 9, 9
- long-chain fatty acid activation: 9, 10
- Valine, leucine and isoleucine degradation: 9, 4
- Valine, leucine and isoleucine biosynthesis: 8, 11
- Carbon fixation in photosynthetic organisms: 7, 17
- Glutathione metabolism: 7, 6
- Phenylalanine metabolism: 7, 16
- Pyruvate metabolism: 6, 9
- suberin monomers biosynthesis: 6, 4
- C4 photosynthetic carbon assimilation cycle, NADP-ME type: 6, 0
- Cutin, suberine and wax biosynthesis: 6, 2
- fatty acid elongation -- saturated: 6, 4
- (aminomethyl)phosphonate degradation: 5, 15
- Lysine biosynthesis: 5, 7
- oleate biosynthesis I (plants): 5, 16
- oxygenic photosynthesis: 5, 55
- superpathway of acetyl-CoA biosynthesis: 5, 8
- Pentose and glucuronate interconversions: 4, 10
- Sulfur metabolism: 4, 3
- Flavonoid biosynthesis: 4, 3
- C4 photosynthetic carbon assimilation cycle, NAD-ME type: 4, 0
- 2-oxoisovalerate decarboxylation to isobutanoyl-CoA: 4, 5
- ubiquinol-9 biosynthesis (prokaryotic): 4, 2
- superpathway of branched chain amino acid biosynthesis: 4, 3
- NAD/NADH phosphorylation and dephosphorylation: 3, 2
- Nitrogen metabolism: 3, 3
- Cyanoamino acid metabolism: 3, 3
- Biotin metabolism: 3, 3
- ophiobolin F biosynthesis: 3, 3
- octane oxidation: 3, 10
- fatty acid salvage: 3, 10
- heterolactic fermentation: 3, 2
- phytyl diphosphate biosynthesis: 3, 1
- cis-vaccenate biosynthesis: 3, 7
- 2-oxoglutarate decarboxylation to succinyl-CoA: 3, 6
- L-methionine biosynthesis I: 3, 2
- ubiquinol-9 biosynthesis (eukaryotic): 3, 2
- chlorophyll a biosynthesis II: 3, 1
- monolignol glucosides biosynthesis: 3, 0
- gamma-linolenate biosynthesis II (animals): 3, 10
- molybdenum cofactor biosynthesis: 3, 2
- thioredoxin pathway: 3, 3
- C4 photosynthetic carbon assimilation cycle, PEPCK type: 3, 0
- itaconate biosynthesis I: 3, 0
- Fatty Acid Degradation: 2, 4
- Glycerophospholipid metabolism: 2, 5
- Amino sugar and nucleotide sugar metabolism: 2, 3
- Galactose metabolism: 2, 12
- Ascorbate and aldarate metabolism: 2, 1
- Fructose and mannose metabolism: 2, 5
- biotin biosynthesis I: 2, 5
- superpathway of purine nucleotides de novo biosynthesis II: 2, 4
- pyrimidine deoxyribonucleotides de novo biosynthesis III: 2, 4
- L-methionine biosynthesis II (plants): 2, 1
- superpathway of ammonia assimilation (plants): 2, 1
- pyridoxal 5'-phosphate biosynthesis II: 2, 4
- phylloquinol biosynthesis: 2, 1
- cutin biosynthesis: 2, 2
- thiazole biosynthesis III (eukaryotes): 2, 1
- assimilatory sulfate reduction II: 2, 1
- ribose phosphorylation: 2, 1
- sucrose degradation II (sucrose synthase): 2, 7
- pyruvate fermentation to ethanol II: 1, 5
- superpathway of chorismate metabolism: 1, 0
- S-methyl-L-methionine cycle: 1, 1
- Fatty acid elongation: 1, 1
- N-glucosylnicotinate metabolism: 1, 0
- Synthesis and degradation of ketone bodies: 1, 3
- Tyrosine metabolism: 1, 1
- L-lysine biosynthesis I: 1, 2
- beta-Alanine metabolism: 1, 1
- ATP biosynthesis: 1, 6
- superpathway of histidine, purine, and pyrimidine biosynthesis: 1, 1
- sporopollenin precursors biosynthesis: 1, 1
- Biosynthesis of unsaturated fatty acids: 1, 1
- glycerol-3-phosphate to cytochrome bo oxidase electron transfer: 1, 1
- L-methionine salvage from L-homocysteine: 1, 4
- aerobic respiration I (cytochrome c): 1, 1
- superpathway of cytosolic glycolysis (plants), pyruvate dehydrogenase and TCA cycle: 1, 6
- nitrate reduction II (assimilatory): 1, 2
- mannitol degradation II: 1, 8
- mixed acid fermentation: 1, 6
- plastoquinol-9 biosynthesis I: 1, 2
- UDP-beta-L-arabinose biosynthesis II (from beta-L-arabinose): 1, 2
- luteolin biosynthesis: 1, 1
- pyridine nucleotide cycling (plants): 1, 2
- methylerythritol phosphate pathway II: 1, 1
- 5'-deoxyadenosine degradation I: 1, 0

Biomass reaction Plant Leaf Core auto biomass: 30 H2O [cytosol_0] + 30.027 ATP [cytosol_0] + 0.0003 NAD [cytosol_0] + 0.00015 NADH [cytosol_0] + 0.0001 NADPH [cytosol_0] + 0.00013 NADP [cytosol_0] + 0.000136 CoA [cytosol_0] + 0.0001 FAD [cytosol_0] + 0.0001 Pyridoxal phosphate [cytosol_0] + 0.000543 S-Adenosyl-L-methionine [cytosol_0] + 0.13 L-Glutamate [cytosol_0] + 0.0757 Oxaloacetate [cytosol_0] + 0.15 Glycine [cytosol_0] + 0.161 L-Alanine [cytosol_0] + 0.026 GTP [cytosol_0] + 0.096 L-Lysine [cytosol_0] + 0.098 L-Aspartate [cytosol_0] + 0.0001 FMN [cytosol_0] + 0.11 L-Arginine [cytosol_0] + 0.026 CTP [cytosol_0] + 0.071 L-Glutamine [cytosol_0] + 0.1 L-Serine [cytosol_0] + 0.0001 TPP [cytosol_0] + 0.049 L-Methionine [cytosol_0] + 0.027 UTP [cytosol_0] + 0.024 L-Tryptophan [cytosol_0] + 0.074 L-Phenylalanine [cytosol_0] + 0.049 L-Tyrosine [cytosol_0] + 0.13 Glycerol-3-phosphate [cytosol_0] + 0.029 L-Cysteine [cytosol_0] + 0.0001 Tetrahydrofolate [cytosol_0] + 0.21 Cl- [cytosol_0] + 0.0001 BIOT [cytosol_0] + 0.172 L-Leucine [cytosol_0] + 0.03 dATP [cytosol_0] + 0.038 L-Histidine [cytosol_0] + 0.0001 5-10-Methylenetetrahydrofolate [cytosol_0] + 0.096 L-Proline [cytosol_0] + 0.037 L-Malate [cytosol_0] + 0.056 L-Asparagine [cytosol_0] + 0.013 Citrate [cytosol_0] + 0.127 L-Valine [cytosol_0] + 0.039 L-Lactate [cytosol_0] + 0.096 L-Threonine [cytosol_0] + 0.766 UDP-xylose [cytosol_0] + 0.0001 10-Formyltetrahydrofolate [cytosol_0] + 0.307 K+ [cytosol_0] + 0.329 Palmitate [cytosol_0] + 0.026 dGTP [cytosol_0] + 0.083 L-Isoleucine [cytosol_0] + 0.086 cis-Aconitate [cytosol_0] + 0.0001 5-Methyltetrahydrofolate [cytosol_0] + 0.0001 5-10-Methenyltetrahydrofolate [cytosol_0] + 0.026 dCTP [cytosol_0] + 0.03 TTP [cytosol_0] + 0.015 Oleate [cytosol_0] + 0.55 4-Coumarate [cytosol_0] + 0.001 Phosphopantetheine [cytosol_0] + 0.076 Ferulate [cytosol_0] + 0.011 ocdca [cytosol_0] + 0.0001 5-Formyltetrahydrofolate [cytosol_0] + 0.000975 Phytonadiol [stroma_0] + 0.0377 beta-D-Ribofuranose [cytosol_0] + 0.000155 Plastoquinol-9 [cytosol_0] + 1.59 ALPHA-D-GLUCOSE [cytosol_0] + 0.0001 2,3-dimethoxy-5-methyl-6-[(2E,6E,10E,14E,18E,22E,26E,30E)-3,7,11,15,19,23,27,31,35-nonamethylhexatriaconta-2,6,10,14,18,22,26,30,34-nonaen-1-yl]benzene-1,4-diol [cytosol_0] + 0.2271 FRUCTOSE [cytosol_0] => 30 ADP [cytosol_0] + 30 Phosphate [cytosol_0] + 0.218 PPi [cytosol_0] + 0.766 UDP [cytosol_0] + 30 H+ [cytosol_0] + Biomass [cytosol_0]

Biomass reaction Plant Leaf auto biomass: 30 H2O [cytosol_0] + 30.027 ATP [cytosol_0] + 0.0003 NAD [cytosol_0] + 0.00015 NADH [cytosol_0] + 0.0001 NADPH [cytosol_0] + 0.00013 NADP [cytosol_0] + 0.000136 CoA [cytosol_0] + 0.0001 FAD [cytosol_0] + 0.0001 Pyridoxal phosphate [cytosol_0] + 0.000543 S-Adenosyl-L-methionine [cytosol_0] + 0.13 L-Glutamate [cytosol_0] + 0.0757 Oxaloacetate [cytosol_0] + 0.15 Glycine [cytosol_0] + 0.161 L-Alanine [cytosol_0] + 0.026 GTP [cytosol_0] + 0.096 L-Lysine [cytosol_0] + 0.098 L-Aspartate [cytosol_0] + 0.0001 FMN [cytosol_0] + 0.11 L-Arginine [cytosol_0] + 0.026 CTP [cytosol_0] + 0.071 L-Glutamine [cytosol_0] + 0.1 L-Serine [cytosol_0] + 0.0001 TPP [cytosol_0] + 0.0066 L-Ascorbate [cytosol_0] + 0.049 L-Methionine [cytosol_0] + 0.027 UTP [cytosol_0] + 0.024 L-Tryptophan [cytosol_0] + 0.074 L-Phenylalanine [cytosol_0] + 0.049 L-Tyrosine [cytosol_0] + 0.13 Glycerol-3-phosphate [cytosol_0] + 0.029 L-Cysteine [cytosol_0] + 0.0001 Tetrahydrofolate [cytosol_0] + 0.21 Cl- [cytosol_0] + 0.0001 BIOT [cytosol_0] + 0.172 L-Leucine [cytosol_0] + 0.03 dATP [cytosol_0] + 0.038 L-Histidine [cytosol_0] + 0.0001 5-10-Methylenetetrahydrofolate [cytosol_0] + 0.096 L-Proline [cytosol_0] + 0.037 L-Malate [cytosol_0] + 0.056 L-Asparagine [cytosol_0] + 0.013 Citrate [cytosol_0] + 0.127 L-Valine [cytosol_0] + 0.039 L-Lactate [cytosol_0] + 0.096 L-Threonine [cytosol_0] + 0.766 UDP-xylose [cytosol_0] + 0.0001 10-Formyltetrahydrofolate [cytosol_0] + 0.307 K+ [cytosol_0] + 0.329 Palmitate [cytosol_0] + 0.026 dGTP [cytosol_0] + 0.083 L-Isoleucine [cytosol_0] + 0.086 cis-Aconitate [cytosol_0] + 0.0001 5-Methyltetrahydrofolate [cytosol_0] + 0.0001 5-10-Methenyltetrahydrofolate [cytosol_0] + 0.026 dCTP [cytosol_0] + 0.03 TTP [cytosol_0] + 0.015 Oleate [cytosol_0] + 0.55 4-Coumarate [cytosol_0] + 0.001 Phosphopantetheine [cytosol_0] + 0.076 Ferulate [cytosol_0] + 0.011 ocdca [cytosol_0] + 0.0026 beta-Carotene [cytosol_0] + 0.00033 Vitamin E [cytosol_0] + 0.0001 5-Formyltetrahydrofolate [cytosol_0] + 0.000975 Phytonadiol [stroma_0] + 0.0377 beta-D-Ribofuranose [cytosol_0] + 0.000155 Plastoquinol-9 [cytosol_0] + 1.59 ALPHA-D-GLUCOSE [cytosol_0] + 0.0001 2,3-dimethoxy-5-methyl-6-[(2E,6E,10E,14E,18E,22E,26E,30E)-3,7,11,15,19,23,27,31,35-nonamethylhexatriaconta-2,6,10,14,18,22,26,30,34-nonaen-1-yl]benzene-1,4-diol [cytosol_0] + 0.2271 FRUCTOSE [cytosol_0] => 30 ADP [cytosol_0] + 30 Phosphate [cytosol_0] + 0.218 PPi [cytosol_0] + 0.766 UDP [cytosol_0] + 30 H+ [cytosol_0] + Biomass [cytosol_0]